A KEGG organism pathway
Organism: Haloarcula sp. CBA1115 (Prokaryotes > Archaea > Methanobacteriota > Haloarcula)
Genes are placed on KEGG's reference pathway by orthology. The organism may not use every step.

[Interactions and regulation (reference wiring, genes placed by orthology)]
* SG26_17205 [ptsI] activates SG26_17200 [ptsH] by phosphorylation.
* SG26_17200 [ptsH] activates SG26_17190 [fruA]/SG26_17210 [fruAb]/SG26_17195 [fruB] by phosphorylation.
* SG26_13195 [fruK] is linked to beta-D-Fructose 1,6-bisphosphate (relation type not given).

[Genes]
* SG26_17205: phosphoenolpyruvate-protein phosphotransferase [K08483; EC 2.7.3.9]
* SG26_17200: phosphocarrier protein HPr [K02784]
* SG26_17190: sugar phosphotransferase [K02770; EC 2.7.1.202]
* SG26_17210: PTS sugar transporter subunit IIC [K02769; EC 2.7.1.202]
* SG26_17195: PTS fructose transporter subunit IIA [K02768; EC 2.7.1.202]
* SG26_13195: 1-phosphofructokinase [K00882; EC 2.7.1.56]

The pathway described above: Phosphotransferase system (PTS) - Haloarcula sp. CBA1115
KEGG pathway hab02060
Class: Environmental Information Processing > Membrane transport

The phosphoenolpyruvate (PEP)-dependent phosphotransferase system (PTS) is a major mechanism used by bacteria for uptake of carbohydrates, particularly hexoses, hexitols, and disaccharides, where the source of energy is from PEP. The PTS consists of two general components, enzyme I (EI) and histidine phosphocarrier protein (HPr), and of membrane-bound sugar specific permeases (enzymes II). Each enzyme II (EII) complex consists of one or two hydrophobic integral membrane domains (domains C and D) and two hydrophilic domains (domains A and B). EII complexes may exist as distinct proteins or as a single multidomain protein. The PTS catalyzes the uptake of carbohydrates and their conversion into their respective phosphoesters during transport. There are four successive phosphoryl transfers in the PTS. Initial autophosphorylation of EI, using PEP as a substrate, is followed by transfer of the phosphoryl group from EI to HPr. EIIA catalyzes the self-phosphoryl transfer from HPr after which the phosphoryl group is transferred to histidine or cysteine residues of EIIB. The sugar is transported through the membrane-bound EIIC and is phosphorylated by the appropriate sugar-specific EIIB.
